Pathway: Pyruvate metabolism - Mycoplasma putrefaciens Mput9231
KEGG pathway mput00620
Organism: Mycoplasma putrefaciens Mput9231 (Prokaryotes > Bacteria > Mycoplasmatota > Mycoplasma)
Derived from the reference map by orthology, which does not show that the pathway is active here.
Only part of this genome's gene assignments is listed here.
Class: Metabolism > Carbohydrate metabolism

## Phosphate acetyltransferase-acetate kinase pathway, acetyl-CoA => acetate (module M00579, complete in this genome)
(1) Acetyl-CoA <=> Acetyl phosphate. Acetyl-CoA + Orthophosphate <=> CoA + Acetyl phosphate (R00230, EC 2.3.1.8). Catalysed by phosphate acetyltransferase: pta (MPUT9231_1660).
(2) Acetyl phosphate <=> Acetate. ATP + Acetate <=> ADP + Acetyl phosphate (R00315, EC 2.7.2.1). Catalysed by acetate kinase: ackA (MPUT9231_1670).

## Further reactions
- Pyruvate + Thiamin diphosphate => 2-(alpha-Hydroxyethyl)thiamine diphosphate. Pyruvate + Thiamin diphosphate <=> 2-(alpha-Hydroxyethyl)thiamine diphosphate + CO2 (R00014, EC 1.2.4.1). Catalysed by pyruvate dehydrogenase E1 component subunit alpha: pdhA (MPUT9231_1620); pyruvate dehydrogenase E1 component subunit beta: pdhB (MPUT9231_1630).
- 2-(alpha-Hydroxyethyl)thiamine diphosphate + Enzyme N6-(lipoyl)lysine <=> [Dihydrolipoyllysine-residue acetyltransferase] S-acetyldihydrolipoyllysine + Thiamin diphosphate (R03270, EC 1.2.4.1). Catalysed by pyruvate dehydrogenase E1 component subunit alpha: pdhA; pyruvate dehydrogenase E1 component subunit beta: pdhB.
- Enzyme N6-(dihydrolipoyl)lysine <=> Enzyme N6-(lipoyl)lysine. Enzyme N6-(dihydrolipoyl)lysine + NAD+ <=> Enzyme N6-(lipoyl)lysine + NADH + H+ (R07618, EC 1.8.1.4). Catalysed by dihydrolipoyl dehydrogenase: pdhD-1 (MPUT9231_1570), pdhD-2 (MPUT9231_1650).
- Phosphoenolpyruvate => Pyruvate. ATP + Pyruvate <=> ADP + Phosphoenolpyruvate (R00200, EC 2.7.1.40). Catalysed by pyruvate kinase: pyk (MPUT9231_1540).
- Phosphoenolpyruvate => Pyruvate. Nucleoside triphosphate + Pyruvate <=> NDP + Phosphoenolpyruvate (R02320, EC 2.7.1.40). Catalysed by pyruvate kinase: pyk.
- (S)-Lactate <=> Pyruvate. (S)-Lactate + NAD+ <=> Pyruvate + NADH + H+ (R00703, EC 1.1.1.27). Catalysed by L-lactate dehydrogenase: ldh (MPUT9231_7060).

## Modules complete in this genome
- Phosphate acetyltransferase-acetate kinase pathway, acetyl-CoA => acetate (M00579)
